One subsystem of Roseburia intestinalis L1 82 (maitevs/proyecto_redes), a genome-scale metabolic model of Roseburia intestinalis: 50 reactions and 28 genes.
The model file names no subsystems; reactions are grouped by the subsystem or pathway that their identifiers have in BiGG, VMH, KEGG or MetaCyc, so a group may be only a fragment of its pathway.

1. Adentylate Kinase (GTP), EC 2.7.4.10, 2.7.4.4
   AMP + GTP <-> ADP + GDP  (cytosol)
   Genes: 536231_5_2408_17_peg

2. Adenylate Kinase, EC 2.7.4.3
   AMP + ATP-energy <-> 2 ADP  (cytosol)
   Genes: 536231_5_2408_17_peg

3. Deoxyguanylate Kinase (dGMP:ATP), EC 2.7.4.12, 2.7.4.13, 2.7.4.8
   ATP-energy + DGMP <-> ADP + DGDP  (cytosol)
   Genes: 536231_5_peg_1190 or 536231_5_peg_826

4. Nicotinate-Nucleotide Adenylyltransferase, EC 2.7.7.1, 2.7.7.18
   ATP-energy + H+ + Nicotinate-D-ribonucleotide -> Deamino-NAD+ + Diphosphate  (cytosol)
   Genes: 536231_5_858_peg

5. 5'-Nucleotidase (CMP), EC 3.1.3.5, 3.1.3.91
   CMP + H2O -> Cytidine + phosphate  (cytosol)
   Genes: 536231_5_peg_245

6. Cytidine Deaminase, EC 3.5.4.5
   Cytidine + H+ + H2O -> Ammonium + Uridine  (cytosol)
   Genes: 536231_5_peg_2602

7. Pyrimidine-Nucleoside Phosphorylase (Uracil), EC 2.4.2.2, 2.4.2.3
   phosphate + Uridine <-> Alpha-D-ribose 1-phosphate + Uracil  (cytosol)
   Genes: 536231_5_peg_2854

8. Purine-Nucleoside Phosphorylase (Adenosine), EC 2.4.2.1
   Adenosine + phosphate <-> Adenine + Alpha-D-ribose 1-phosphate  (cytosol)
   Genes: 536231_5_peg_734

9. Purine-Nucleoside Phosphorylase (Deoxyadenosine), EC 2.4.2.1
   2-deoxyadenosine + phosphate <-> 2-Deoxy-D-ribose 1-phosphate + Adenine  (cytosol)
   Genes: 536231_5_peg_734

10. Deoxyuridine Phosphorylase, EC 2.4.2.1, 2.4.2.2, 2.4.2.3
   Deoxyuridine + phosphate <-> 2-Deoxy-D-ribose 1-phosphate + Uracil  (cytosol)
   Genes: 536231_5_peg_2854 or 536231_5_peg_734

11. Purine-Nucleoside Phosphorylase (Deoxyguanosine), EC 2.4.2.1, 2.4.2.4
   Deoxyguanosine + phosphate <-> 2-Deoxy-D-ribose 1-phosphate + Guanine  (cytosol)
   Genes: 536231_5_peg_734

12. Purine-Nucleoside Phosphorylase (Deoxyinosine), EC 2.4.2.1, 2.4.2.4
   Deoxyinosine + phosphate <-> 2-Deoxy-D-ribose 1-phosphate + Hypoxanthine  (cytosol)
   Genes: 536231_5_peg_734

13. Purine-Nucleoside Phosphorylase (Inosine), EC 2.4.2.1, 2.4.2.15
   Inosine + phosphate <-> Hypoxanthine + Alpha-D-ribose 1-phosphate  (cytosol)
   Genes: 536231_5_peg_734

14. Hypoxanthine Phosphoribosyltransferase (Hypoxanthine), EC 2.4.2.8
   Hypoxanthine + 5-Phospho-alpha-D-ribose 1-diphosphate -> IMP + Diphosphate  (cytosol)
   Genes: 536231_5_peg_1039

15. 5'-Nucleotidase (IMP), EC 3.1.3.5, 3.1.3.99
   H2O + IMP -> Inosine + phosphate  (cytosol)
   Genes: 536231_5_peg_245

16. Purine-Nucleoside Phosphorylase (Guanosine), EC 2.4.2.1, 2.4.2.15
   Guanosine + phosphate <-> Guanine + Alpha-D-ribose 1-phosphate  (cytosol)
   Genes: 536231_5_peg_734

17. Guanine Deaminase, EC 3.5.4.3
   H2O + Guanine -> Ammonium + Xanthine  (cytosol)
   Genes: 536231_5_peg_291

18. Purine-Nucleoside Phosphorylase (Xanthosine), EC 2.4.2.-, 2.4.2.1
   phosphate + Xanthosine <-> Alpha-D-ribose 1-phosphate + Xanthine + H+  (cytosol)
   Genes: 536231_5_peg_734

19. Xanthine phosphoribosyltransferase, EC 2.4.2.22, 2.4.2.8
   5-Phospho-alpha-D-ribose 1-diphosphate + Xanthine + H+ -> Diphosphate + Xanthosine 5-phosphate  (cytosol)
   Genes: 536231_5_2841_peg

20. 5'-Nucleotidase (XMP), EC 3.1.3.5
   H2O + Xanthosine 5-phosphate -> phosphate + Xanthosine  (cytosol)
   Genes: 536231_5_peg_245

21. Guanine Phosphoribosyltransferase, EC 2.4.2.22, 2.4.2.7, 2.4.2.8
   Guanine + 5-Phospho-alpha-D-ribose 1-diphosphate -> GMP + Diphosphate  (cytosol)
   Genes: 536231_5_peg_1039

22. Guanylate Kinase (GMP:ATP), EC 2.7.4.8
   ATP-energy + GMP <-> ADP + GDP  (cytosol)
   Genes: 536231_5_peg_1190 or 536231_5_peg_826

23. 5'-Nucleotidase (GMP), EC 3.1.3.5
   GMP + H2O -> Guanosine + phosphate  (cytosol)
   Genes: 536231_5_peg_245

24. Adenine deaminase, EC 3.5.4.2
   Adenine + H+ + H2O -> Hypoxanthine + Ammonium  (cytosol)
   Genes: 536231_5_peg_379

25. Uridine Kinase (ATP:Uridine), EC 2.7.1.213, 2.7.1.48
   ATP-energy + Uridine -> ADP + H+ + UMP  (cytosol)
   Genes: 536231_5_peg_2298 or (536231_5_peg_3588 and 536231_5_peg_3589)

26. UMP Kinase, EC 2.7.4.14, 2.7.4.22, 2.7.4.4
   ATP-energy + UMP <-> ADP + UDP  (cytosol)
   Genes: 536231_5_peg_3366

27. 5'-Nucleotidase (UMP), EC 3.1.3.5
   H2O + UMP -> phosphate + Uridine  (cytosol)
   Genes: 536231_5_peg_245

28. Uridine kinase (GTP:Uridine), EC 2.7.1.48
   GTP + Uridine -> GDP + H+ + UMP  (cytosol)
   Genes: 536231_5_peg_2298 or (536231_5_peg_3588 and 536231_5_peg_3589)

29. ATPcytidine 5-Phosphotransferase, EC 2.7.1.213, 2.7.1.48
   ATP-energy + Cytidine -> ADP + CMP + H+  (cytosol)
   Genes: 536231_5_peg_2298 or (536231_5_peg_3588 and 536231_5_peg_3589)

30. Cytidine kinase (GTP), EC 2.7.1.213, 2.7.1.48
   Cytidine + GTP -> CMP + GDP + H+  (cytosol)
   Genes: 536231_5_peg_2298 or (536231_5_peg_3588 and 536231_5_peg_3589)

31. 5'-Nucleotidase (dAMP), EC 3.1.3.5, 3.1.3.89
   DAMP(2-) + H2O -> 2-deoxyadenosine + phosphate  (cytosol)
   Genes: 536231_5_peg_245

32. Deoxyadenosine Deaminase, EC 3.5.4.4
   2-deoxyadenosine + H+ + H2O -> Deoxyinosine + Ammonium  (cytosol)
   Genes: 536231_5_peg_3468

33. 5'-Nucleotidase (AMP), EC 3.1.3.5
   AMP + H2O -> Adenosine + phosphate  (cytosol)
   Genes: 536231_5_peg_245

34. Adenosine Deaminase, EC 3.5.4.4
   Adenosine + H+ + H2O -> Inosine + Ammonium  (cytosol)
   Genes: 536231_5_peg_3468

35. 5'-Nucleotidase (dGMP), EC 3.1.3.5, 3.1.3.89
   DGMP + H2O -> Deoxyguanosine + phosphate  (cytosol)
   Genes: 536231_5_peg_245

36. ADPribose Diphosphatase, EC 3.6.1.13
   ADPribose + H2O -> AMP + 2 H+ + Alpha-D-ribose 5-phosphate  (cytosol)
   Genes: 536231_5_peg_2260

37. Cytidylate Kinase (CMP), EC 2.7.4.14, 2.7.4.25
   ATP-energy + CMP <-> ADP + CDP  (cytosol)
   Genes: 536231_5_peg_170 or (536231_5_peg_2624 and 536231_5_peg_2888 and 536231_5_peg_991) or 536231_5_peg_574 or 536231_5_peg_949

38. Cytidylate Kinase (dCMP), EC 2.7.4.13, 2.7.4.14, 2.7.4.25
   ATP-energy + DCMP <-> ADP + DCDP  (cytosol)
   Genes: 536231_5_peg_170 or (536231_5_peg_2624 and 536231_5_peg_2888 and 536231_5_peg_991) or 536231_5_peg_574 or 536231_5_peg_949

39. 5'-Nucleotidase (dCMP), EC 3.1.3.5, 3.1.3.89
   DCMP + H2O -> Deoxycytidine + phosphate  (cytosol)
   Genes: 536231_5_peg_245

40. Deoxycytidine Deaminase, EC 3.5.4.5
   Deoxycytidine + H+ + H2O -> Deoxyuridine + Ammonium  (cytosol)
   Genes: 536231_5_peg_2602

41. Ribonucleoside-triphosphate reductase (ATP), EC 1.17.4.2
   ATP-energy + Reduced thioredoxin -> DATP + H2O + Oxidized thioredoxin  (cytosol)
   Genes: 536231_5_peg_3302

42. Ribonucleoside-triphosphate reductase (GTP), EC 1.17.4.2
   GTP + Reduced thioredoxin -> DGTP + H2O + Oxidized thioredoxin  (cytosol)
   Genes: 536231_5_peg_3302

43. Nucleoside triphosphate tripolyhydrolase, EC 3.1.5.1
   DGTP + H2O -> Deoxyguanosine + Triphosphate(5-)  (cytosol)
   Genes: 536231_5_peg_3594

44. Ribonucleoside-triphosphate reductase (CTP), EC 1.17.4.2
   CTP + Reduced thioredoxin -> DCTP + H2O + Oxidized thioredoxin  (cytosol)
   Genes: 536231_5_peg_3302

45. Ribonucleoside-triphosphate reductase (UTP), EC 1.17.4.2
   Reduced thioredoxin + UTP -> DUTP + H2O + Oxidized thioredoxin  (cytosol)
   Genes: 536231_5_peg_3302

46. DUTP Diphosphatase, EC 3.6.1.-, 3.6.1.23, 3.6.1.9
   DUTP + H2O -> DUMP + H+ + Diphosphate  (cytosol)
   Genes: 536231_5_peg_3502

47. 5'-Nucleotidase (dUMP), EC 3.1.3.5, 3.1.3.89
   DUMP + H2O -> Deoxyuridine + phosphate  (cytosol)
   Genes: 536231_5_peg_245 or 536231_5_peg_255

48. Thymidylate Synthase, EC 2.1.1.45
   DUMP + 5,10-Methylenetetrahydrofolate -> 7,8-Dihydrofolate + DTMP  (cytosol)

49. DTMP Kinase, EC 2.7.4.12, 2.7.4.13, 2.7.4.9
   ATP-energy + DTMP -> ADP + DTDP  (cytosol)

50. 5'-Nucleotidase (dTMP), EC 3.1.3.35, 3.1.3.5, 3.1.3.89
   DTMP + H2O -> phosphate + Thymidine  (cytosol)
   Genes: 536231_5_peg_245

Genes: 536231_5_peg_3468, 536231_5_2408_17_peg, 536231_5_peg_2602, 536231_5_peg_2298, 536231_5_peg_3588, 536231_5_peg_3589, 536231_5_peg_291, 536231_5_peg_2854, 536231_5_peg_1190, 536231_5_peg_826, 536231_5_peg_734, 536231_5_peg_3502, 536231_5_peg_1039, 536231_5_858_peg, 536231_5_peg_245, 536231_5_peg_255, 536231_5_peg_3366, 536231_5_peg_2260, 536231_5_peg_170, 536231_5_peg_2624, 536231_5_peg_2888, 536231_5_peg_991, 536231_5_peg_574, 536231_5_peg_949, 536231_5_peg_3594, 536231_5_peg_3302, 536231_5_peg_379, 536231_5_2841_peg

Subsystem: Nucleotide Salvage Pathway